A KEGG organism pathway
Organism: Alicyclobacillus acidocaldarius subsp. acidocaldarius Tc-4-1 (Prokaryotes > Bacteria > Bacilli > Alicyclobacillus)
The steps and any description are KEGG's general ones. This genome's genes are matched to them by orthology.

## Reaction sequence 1
1) L-Aspartate => 4-Phospho-L-aspartate. ATP + L-Aspartate <=> ADP + 4-Phospho-L-aspartate (R00480, EC 2.7.2.4). Catalysed by aspartate kinase: lysC (TC41_1143), lysC (TC41_1387).
2) 4-Phospho-L-aspartate => L-Aspartate 4-semialdehyde. L-Aspartate 4-semialdehyde + Orthophosphate + NADP+ <=> 4-Phospho-L-aspartate + NADPH + H+ (R02291, EC 1.2.1.11). Catalysed by aspartate-semialdehyde dehydrogenase: asd (TC41_1386).
3) L-Aspartate 4-semialdehyde => (2S,4S)-4-Hydroxy-2,3,4,5-tetrahydrodipicolinate. L-Aspartate 4-semialdehyde + Pyruvate <=> (2S,4S)-4-Hydroxy-2,3,4,5-tetrahydrodipicolinate + H2O (R10147, EC 4.3.3.7). Catalysed by 4-hydroxy-tetrahydrodipicolinate synthase: dapA (TC41_0462), dapA (TC41_1388).
4) (2S,4S)-4-Hydroxy-2,3,4,5-tetrahydrodipicolinate => 2,3,4,5-Tetrahydrodipicolinate. 2,3,4,5-Tetrahydrodipicolinate + NAD+ + H2O <=> (2S,4S)-4-Hydroxy-2,3,4,5-tetrahydrodipicolinate + NADH + H+ (R04198, EC 1.17.1.8). Catalysed by 4-hydroxy-tetrahydrodipicolinate reductase: dapB (TC41_1552). Alternatively: 2,3,4,5-Tetrahydrodipicolinate + NADP+ + H2O <=> (2S,4S)-4-Hydroxy-2,3,4,5-tetrahydrodipicolinate + NADPH + H+ (R04199, EC 1.17.1.8). Catalysed by 4-hydroxy-tetrahydrodipicolinate reductase: dapB.
5) 2,3,4,5-Tetrahydrodipicolinate => N-Acetyl-L-2-amino-6-oxopimelate. 2,3,4,5-Tetrahydrodipicolinate + Acetyl-CoA + H2O <=> N-Acetyl-L-2-amino-6-oxopimelate + CoA (R04364, EC 2.3.1.89). Catalysed by tetrahydrodipicolinate N-acetyltransferase: dapD (TC41_3183).
6) N-Acetyl-L-2-amino-6-oxopimelate => N6-Acetyl-LL-2,6-diaminoheptanedioate. N6-Acetyl-LL-2,6-diaminoheptanedioate + 2-Oxoglutarate <=> N-Acetyl-L-2-amino-6-oxopimelate + L-Glutamate (R04467, EC 2.6.1.-). Catalysed by aminotransferase: patA (TC41_3186).
7) N6-Acetyl-LL-2,6-diaminoheptanedioate <=> LL-2,6-Diaminoheptanedioate. N6-Acetyl-LL-2,6-diaminoheptanedioate + H2O <=> Acetate + LL-2,6-Diaminoheptanedioate (R02733, EC 3.5.1.47). Catalysed by N-acetyldiaminopimelate deacetylase: TC41_3184.
8) LL-2,6-Diaminoheptanedioate <=> meso-2,6-Diaminoheptanedioate (R02735, EC 5.1.1.7). Catalysed by diaminopimelate epimerase: dapF (TC41_1992).
9) meso-2,6-Diaminoheptanedioate => L-Lysine. meso-2,6-Diaminoheptanedioate <=> L-Lysine + CO2 (R00451, EC 4.1.1.20). Catalysed by diaminopimelate decarboxylase: lysA (TC41_0704).

## Further reactions
  N-Succinyl-2-L-amino-6-oxoheptanedioate <=> N-Succinyl-LL-2,6-diaminoheptanedioate. N-Succinyl-LL-2,6-diaminoheptanedioate + 2-Oxoglutarate <=> N-Succinyl-2-L-amino-6-oxoheptanedioate + L-Glutamate (R04475, EC 2.6.1.17). Catalysed by acetylornithine/N-succinyldiaminopimelate aminotransferase: argD (TC41_1133).
  2,3,4,5-Tetrahydrodipicolinate <=> LL-2,6-Diaminoheptanedioate. LL-2,6-Diaminoheptanedioate + 2-Oxoglutarate <=> 2,3,4,5-Tetrahydrodipicolinate + L-Glutamate + H2O (R07613, EC 2.6.1.83). Catalysed by LL-diaminopimelate aminotransferase: alaC (TC41_0285).
  meso-2,6-Diaminoheptanedioate => UDP-N-acetylmuramoyl-L-alanyl-gamma-D-glutamyl-meso-2,6-diaminopimelate. ATP + UDP-N-acetylmuramoyl-L-alanyl-D-glutamate + meso-2,6-Diaminoheptanedioate <=> ADP + Orthophosphate + UDP-N-acetylmuramoyl-L-alanyl-gamma-D-glutamyl-meso-2,6-diaminopimelate (R02788, EC 6.3.2.13). Catalysed by UDP-N-acetylmuramoyl-L-alanyl-D-glutamate--2,6-diaminopimelate ligase: murE (TC41_1197), murE (TC41_0400).
  UDP-N-acetylmuramoyl-L-alanyl-gamma-D-glutamyl-meso-2,6-diaminopimelate => UDP-N-acetylmuramoyl-L-alanyl-D-glutamyl-6-carboxy-L-lysyl-D-alanyl-D-alanine. ATP + UDP-N-acetylmuramoyl-L-alanyl-gamma-D-glutamyl-meso-2,6-diaminopimelate + D-Alanyl-D-alanine <=> ADP + Orthophosphate + UDP-N-acetylmuramoyl-L-alanyl-D-glutamyl-6-carboxy-L-lysyl-D-alanyl-D-alanine (R04617, EC 6.3.2.10). Catalysed by UDP-N-acetylmuramoyl-tripeptide--D-alanyl-D-alanine ligase: murF (TC41_1531).
  L-Homoserine <=> L-Aspartate 4-semialdehyde. L-Homoserine + NAD+ <=> L-Aspartate 4-semialdehyde + NADH + H+ (R01773, EC 1.1.1.3). Catalysed by homoserine dehydrogenase: TC41_0407, TC41_2359.
  L-Homoserine <=> L-Aspartate 4-semialdehyde. L-Homoserine + NADP+ <=> L-Aspartate 4-semialdehyde + NADPH + H+ (R01775, EC 1.1.1.3). Catalysed by homoserine dehydrogenase: TC41_0407, TC41_2359.

This pathway is Lysine biosynthesis - Alicyclobacillus acidocaldarius subsp. acidocaldarius Tc-4-1.
KEGG pathway aad00300
Class: Metabolism > Amino acid metabolism

## Modules complete in this genome
  Lysine biosynthesis, DAP aminotransferase pathway, aspartate => lysine (M00527)
  Lysine biosynthesis, acetyl-DAP pathway, aspartate => lysine (M00525)
